GCA_001729785.1 (dienerlab/2026_strain_course): plastoquinol-9 biosynthesis II
Organism: an organism or community that the file does not name
3 reactions and 2 genes.

- 4-Hydroxybenzoate + all-trans-Hexaprenyl diphosphate → PPi + H+ + 3-Hexaprenyl-4-hydroxybenzoate in the cytosol. rxn03894 (EC 2.5.1.39), encoded by CP017183_1_286.
- 4-Hydroxybenzoate + Solanesyl diphosphate → PPi + H+ + Nonaprenyl-4-hydroxybenzoate in the cytosol. solanesyl-diphosphate:4-hydroxybenzoate nonaprenyltransferase (EC 2.5.1.39), encoded by CP017183_1_286.
- H+ + Nonaprenyl-4-hydroxybenzoate → CO2 + 2-nonaprenylphenol in the cytosol. Phenylacrylic acid decarboxylase (EC 4.1.1.98), encoded by CP017183_1_209.

Genes: CP017183_1_286, CP017183_1_209